filtered-Reactions.tbl (DriesClose/Validation-PaRMMoSaHN): ricinoleate biosynthesis
Organism: an organism or community that the file does not name
4 reactions and 1 gene.

- CDPcholine + 1,2-Diacyl-sn-glycerol -> H+ + CMP + Lecithin in the cytosol. CDP-choline:1,2-diacyl-sn-glycerol cholinephosphotransferase (EC 2.7.8.2, 2.7.8.16), encoded by KDHFCO_10255.
- CDPcholine + 1-Alkyl-2-acetyl-sn-glycerol <-> H+ + CMP + 2-Acetyl-1-alkyl-sn-glycero-3-phosphocholine in the cytosol. CDP-choline:1-alkyl-2-acetylglycerol cholinephosphotransferase (EC 2.7.8.2, 2.7.8.16), encoded by KDHFCO_10255.
- 1,2-Diacyl-sn-glycerol + CMP-2-trimethylaminoethylphosphonate <-> H+ + CMP + Diacylglyceryl-2-trimethylaminoethylphosphonate in the cytosol. CMP-N-trimethyl-2-aminoethylphosphonate:1,2-diacylglycerol cholinephosphotransferase (EC 2.7.8.2, 2.7.8.16), encoded by KDHFCO_10255.
- CDPcholine + 1-Alkyl-2-acylglycerol <-> H+ + CMP + 1-Radyl-2-acyl-sn-glycero-3-phosphocholine in the cytosol. rxn07266 (EC 2.7.8.2, 2.7.8.16), encoded by KDHFCO_10255.